# Phosphatidylethanolamine Biosynthesis PE(24:1(15Z)/15:0) (SMP0167207, PW168876)

Organism: Rattus norvegicus
Category: Metabolite Pathway / Metabolic
Propagated by homology from SMP0015869

## Reactions among these elements
1. Ethanolamine + Adenosine triphosphate => O-Phosphoethanolamine + Adenosine diphosphate + Hydrogen Ion; enzyme: Choline/ethanolamine kinase (Chka)
2. CDP-ethanolamine + DG(24:1(15Z)/15:0/0:0) => Cytidine monophosphate + PE(24:1(15Z)/15:0); enzyme: Choline/ethanolaminephosphotransferase
3. PC(24:1(15Z)/15:0) + L-Serine => Choline + PS(24:1(15Z)/15:0); enzyme: Phosphatidylserine synthase
4. PS(24:1(15Z)/15:0) => PE(24:1(15Z)/15:0) + Carbon dioxide; enzyme: Phosphatidylserine decarboxylase

## Proteins
Choline/ethanolamine kinase; Choline-phosphate cytidylyltransferase B; PhosphatidylSerine SYnthase; Choline/EthanolaminePhosphoTransferase

## Genes in the diagram
Etnk2, Pcyt1b, Ptdss1, Pisd, Selenoi

## Metabolites
Adenosine diphosphate; Adenosine triphosphate; Carbon dioxide; CDP-ethanolamine; Choline; Cytidine monophosphate; Cytidine triphosphate; DG(24:1(15Z)/15:0/0:0); Ethanolamine; Hydrogen Ion; L-Serine; O-Phosphoethanolamine; PC(24:1(15Z)/15:0); PE(24:1(15Z)/15:0); Phosphatidylcholine; PS(24:1(15Z)/15:0); Pyrophosphate

## Description
Phosphatidylethanolamines (PE) are a class of phospholipids that incorporate a phosphoric acid headgroup into a diacylglycerol backbone. They are the second most abundant phospholipid in eukaryotic cell membranes, and contrary to phosphatidylcholine, it is concentrated with phosphatidylserine in the cell membrane's inner leaflet. In Homo sapiens, there exist two phosphatidylethanolamine biosynthesis pathways. In the visualization, all enzymes that are dark green in colour are membrane-localized. The first pathway synthesizes phosphatidylethanolamine from ethanolamine via the Kennedy pathway. First, the cytosol-localized enzyme choline/ethanolamine kinase catalyzes the conversion of choline into phosphocholine. Second, choline-phosphate cytidylyltransferase, localized to the endoplasmic reticulum membrane, catalyzes the conversion of phosphocholine to CDP-choline. Last, choline/ethanolaminephosphotransferase catalyzes phosphatidylcholine biosynthesis from CDP-choline. It requires either magnesium or manganese ions as cofactors. Phosphatidylethanolamine is also synthesized from phosphatidylserine at the mitochondrial inner membrane by phosphatidylserine decarboxylase. Phosphatidylserine, itself, is synthesized using a base-exchange reaction with phosphatidylcholine. This reaction is catalyzed by phosphatidylserine synthase which is located in the endoplasmic reticulum membrane.

## References
PMID 15057822, PMID 15632090, PMID 22673903